Glycerophospholipid metabolism in an organism or community that the file does not name
Subsystem of Ethanoligenens_0 (cgj-tang/MAMBO_MCMC_run), a genome-scale metabolic model of an organism or community that the file does not name. It holds 5 reactions and 2 genes.
The model file names no subsystems; reactions are grouped by the subsystem or pathway that their identifiers have in BiGG, VMH, KEGG or MetaCyc, so a group may be only a fragment of its pathway.

1. sn-Glycero-3-phosphoethanolamine glycerophosphohydrolase (rxn01073_c0), EC 3.1.4.2, 3.1.4.46
   H2O + Glycerophosphoethanolamine -> Glycerol-3-phosphate + Aminoethanol  (cytosol_0)
   Genes: kb|g.2855.peg.1910

2. sn-Glycerol-3-phosphate:NADP+ 2-oxidoreductase (rxn00612_c0), EC 1.1.1.94
   NADP + Glycerol-3-phosphate <-> NADPH + H+ + Glycerone-phosphate  (cytosol_0)
   Genes: kb|g.2855.peg.1969

3. sn-Glycerol-3-phosphate:NAD+ 2-oxidoreductase (rxn00611_c0), EC 1.1.1.8, 1.1.1.94
   NAD + Glycerol-3-phosphate <-> NADH + H+ + Glycerone-phosphate  (cytosol_0)
   Genes: kb|g.2855.peg.1969

4. CTP:sn-glycerol-3-phosphate cytidylyltransferase (rxn00621_c0), EC 2.7.7.39
   CTP + Glycerol-3-phosphate -> PPi + CDPglycerol  (cytosol_0)
   Genes: unknown gene

5. sn-Glycero-3-phosphocholine glycerophosphohydrolase (rxn00758_c0), EC 3.1.4.2, 3.1.4.46
   H2O + Glycerophosphocholine -> Glycerol-3-phosphate + Choline  (cytosol_0)
   Genes: kb|g.2855.peg.1910